Metabolic pathways - Plantactinospora sp. KBS50 (part 4 of 8)
KEGG pathway plk01100
Organism: Plantactinospora sp. KBS50 (Prokaryotes > Bacteria > Actinomycetota > Plantactinospora)
Projected from a reference pathway through KEGG orthologs, so not all of it need apply to this organism.

[Thiamine biosynthesis, prokaryotes, AIR (+ DXP/glycine) => TMP/TPP (module M00895, partly present)]
(8) 4-Amino-5-hydroxymethyl-2-methylpyrimidine diphosphate + 2-(2-Carboxy-4-methylthiazol-5-yl)ethyl phosphate <=> Thiamin monophosphate. 4-Amino-5-hydroxymethyl-2-methylpyrimidine diphosphate + 2-(2-Carboxy-4-methylthiazol-5-yl)ethyl phosphate <=> Thiamin monophosphate + Diphosphate + CO2 (R10712, EC 2.5.1.3). Catalysed by thiamine-phosphate pyrophosphorylase: CIK06_04325, CIK06_04345.
(9) Thiamin monophosphate <=> Thiamin diphosphate. ATP + Thiamin monophosphate <=> ADP + Thiamin diphosphate (R00617, EC 2.7.4.16). Catalysed by thiamine-monophosphate kinase: thiL (CIK06_05510), CIK06_06975.

[Ubiquinone biosynthesis, prokaryotes, chorismate (+ polyprenyl-PP) => ubiquinol (module M00117, partly present)]
(1) Chorismate <=> 4-Hydroxybenzoate. Reaction R01302. No gene is listed for this step.
(2) 4-Hydroxybenzoate + all-trans-Polyprenyl diphosphate <=> 4-Hydroxy-3-polyprenylbenzoate. all-trans-Polyprenyl diphosphate + 4-Hydroxybenzoate <=> 4-Hydroxy-3-polyprenylbenzoate + Diphosphate (R05000, EC 2.5.1.39). Catalysed by 4-hydroxybenzoate polyprenyltransferase: ubiA (CIK06_01835).
(3) 4-Hydroxy-3-polyprenylbenzoate <=> 2-Polyprenylphenol. 2-Polyprenylphenol + CO2 <=> 4-Hydroxy-3-polyprenylbenzoate (R04985, EC 4.1.1.98). Catalysed by 4-hydroxy-3-polyprenylbenzoate decarboxylase: CIK06_01830; flavin prenyltransferase: CIK06_01840.
(4) 2-Polyprenylphenol <=> 2-Polyprenyl-6-hydroxyphenol. Reaction R08768. No gene is listed for this step.
(5) 2-Polyprenyl-6-hydroxyphenol <=> 2-Polyprenyl-6-methoxyphenol. 2-Polyprenyl-6-hydroxyphenol + S-Adenosyl-L-methionine <=> 2-Polyprenyl-6-methoxyphenol + S-Adenosyl-L-homocysteine (R08769, EC 2.1.1.222). Catalysed by 2-polyprenyl-6-hydroxyphenyl methylase / 3-demethylubiquinone-9 3-methyltransferase: CIK06_26855.
(6) 2-Polyprenyl-6-methoxyphenol <=> 2-Methoxy-6-all-trans-polyprenyl-1,4-benzoquinol. Reaction R12658. No gene is listed for this step.
(7) 2-Methoxy-6-all-trans-polyprenyl-1,4-benzoquinol <=> 5-Methoxy-2-methyl-3-(all-trans-polyprenyl)benzene-1,4-diol. S-Adenosyl-L-methionine + 2-Methoxy-6-all-trans-polyprenyl-1,4-benzoquinol <=> S-Adenosyl-L-homocysteine + 5-Methoxy-2-methyl-3-(all-trans-polyprenyl)benzene-1,4-diol (R09737, EC 2.1.1.201). Catalysed by demethylmenaquinone methyltransferase / 2-methoxy-6-polyprenyl-1,4-benzoquinol methylase: CIK06_02010.
(8) 5-Methoxy-2-methyl-3-(all-trans-polyprenyl)benzene-1,4-diol <=> 3-Demethylubiquinol. Reaction R12067. No gene is listed for this step.
(9) 3-Demethylubiquinol <=> Ubiquinol. S-Adenosyl-L-methionine + 3-Demethylubiquinol <=> S-Adenosyl-L-homocysteine + Ubiquinol (R12657, EC 2.1.1.64). Catalysed by 2-polyprenyl-6-hydroxyphenyl methylase / 3-demethylubiquinone-9 3-methyltransferase: CIK06_26855.

[Trans-cinnamate degradation, trans-cinnamate => acetyl-CoA (module M00545, partly present)]
(1) trans-Cinnamate <=> cis-3-(3-Carboxyethenyl)-3,5-cyclohexadiene-1,2-diol. trans-Cinnamate + Oxygen + NADH + H+ <=> cis-3-(3-Carboxyethenyl)-3,5-cyclohexadiene-1,2-diol + NAD+ (R06783, EC 1.14.12.19). Catalysed by 3-phenylpropionate/trans-cinnamate dioxygenase ferredoxin component: CIK06_19655.
(2) cis-3-(3-Carboxyethenyl)-3,5-cyclohexadiene-1,2-diol <=> trans-2,3-Dihydroxycinnamate. Reaction R06785. No gene is listed for this step.
(3) From the substrate of step 1: trans-Cinnamate <=> trans-3-Hydroxycinnamate. Reaction R06781. No gene is listed for this step.
(4) trans-3-Hydroxycinnamate <=> trans-2,3-Dihydroxycinnamate. trans-3-Hydroxycinnamate + Oxygen + NADH + H+ <=> trans-2,3-Dihydroxycinnamate + H2O + NAD+ (R06787, EC 1.14.13.127). Catalysed by 3-(3-hydroxy-phenyl)propionate hydroxylase: CIK06_25325.
(5) trans-2,3-Dihydroxycinnamate <=> 2-Hydroxy-6-ketononatrienedioate. Reaction R06788. No gene is listed for this step.
(6) 2-Hydroxy-6-ketononatrienedioate <=> 2-Hydroxy-2,4-pentadienoate. Reaction R06789. No gene is listed for this step.
(7) 2-Hydroxy-2,4-pentadienoate <=> 4-Hydroxy-2-oxopentanoate. 2-Hydroxy-2,4-pentadienoate + H2O <=> 4-Hydroxy-2-oxopentanoate (R02601, EC 4.2.1.80). Catalysed by 2-keto-4-pentenoate hydratase: CIK06_22415.
(8) 4-Hydroxy-2-oxopentanoate <=> Acetaldehyde. Acetaldehyde + Pyruvate <=> 4-Hydroxy-2-oxopentanoate (R00750, EC 4.1.3.39). Catalysed by 4-hydroxy 2-oxovalerate aldolase: dmpG (CIK06_08080), dmpG (CIK06_17415).
(9) Acetaldehyde <=> Acetyl-CoA. Acetaldehyde + CoA + NAD+ <=> Acetyl-CoA + NADH + H+ (R00228, EC 1.2.1.10). Catalysed by acetaldehyde dehydrogenase: CIK06_08085, CIK06_17420, CIK06_22410.

[Ornithine-ammonia cycle (module M00978, partly present)]
(1) Ammonia <=> L-Glutamine. ATP + L-Glutamate + Ammonia <=> ADP + Orthophosphate + L-Glutamine (R00253, EC 6.3.1.2). Catalysed by glutamine synthetase: CIK06_07435, glnA (CIK06_21005), glnA (CIK06_21035).
(2) L-Glutamine <=> Carbamoyl phosphate. Reaction R00575 (carB, CIK06_11530), as in step 1 of module M00051.
(3) Carbamoyl phosphate <=> L-Citrulline. Carbamoyl phosphate + L-Ornithine <=> Orthophosphate + L-Citrulline (R01398, EC 2.1.3.3). Catalysed by ornithine carbamoyltransferase: argF (CIK06_11790), CIK06_16555.
(4) L-Citrulline <=> N-(L-Arginino)succinate. ATP + L-Citrulline + L-Aspartate <=> AMP + Diphosphate + N-(L-Arginino)succinate (R01954, EC 6.3.4.5). Catalysed by argininosuccinate synthase: CIK06_11800.
(5) N-(L-Arginino)succinate <=> L-Arginine. Reaction R01086. No gene is listed for this step.
(6) L-Arginine <=> CO2 + Ammonia. L-Arginine + 2 H2O <=> L-Ornithine + CO2 + 2 Ammonia (R13308, EC 3.5.3.27). Catalysed by arginine dihydrolase: CIK06_23875, CIK06_28650.

[Methylcitrate cycle (module M00982, partly present)]
(1) Oxaloacetate + Propanoyl-CoA <=> 2-Methylcitrate. Reaction R00931. No gene is listed for this step.
(2) 2-Methylcitrate <=> 2-Methyl-trans-aconitate. Reaction R11263. No gene is listed for this step.
(3) 2-Methyl-trans-aconitate <=> (Z)-But-2-ene-1,2,3-tricarboxylate. Reaction R11264. No gene is listed for this step.
(4) (Z)-But-2-ene-1,2,3-tricarboxylate <=> (2S,3R)-3-Hydroxybutane-1,2,3-tricarboxylate. (2S,3R)-3-Hydroxybutane-1,2,3-tricarboxylate <=> (Z)-But-2-ene-1,2,3-tricarboxylate + H2O (R04425, EC 4.2.1.99). Catalysed by aconitate hydratase A / 2-methylisocitrate dehydratase: acnA.
(5) (2S,3R)-3-Hydroxybutane-1,2,3-tricarboxylate <=> Succinate. (2S,3R)-3-Hydroxybutane-1,2,3-tricarboxylate <=> Pyruvate + Succinate (R00409, EC 4.1.3.30). Catalysed by isocitrate/methylisocitrate lyase: CIK06_27940; methylisocitrate lyase: CIK06_23740.
(6) Succinate <=> Fumarate. Reaction R02164 (sdhA, CIK06_24595, CIK06_10435, CIK06_10445), as in step 8 of module M00009.
(7) Fumarate <=> (S)-Malate. Reaction R01082 (CIK06_26755, aspA), as in step 9 of module M00009.
(8) (S)-Malate <=> Oxaloacetate. Reaction R00342 (mdh), as in step 10 of module M00009.

[Lysine biosynthesis, mediated by LysW, 2-aminoadipate => lysine (module M00031, partly present)]
(1) L-2-Aminoadipate <=> LysW-gamma-L-alpha-aminoadipate. L-2-Aminoadipate + alpha-Aminoadipate carrier protein LysW + ATP <=> LysW-gamma-L-alpha-aminoadipate + ADP + Orthophosphate (R09775, EC 6.3.2.43). Catalysed by [lysine-biosynthesis-protein LysW]---L-2-aminoadipate ligase: CIK06_18345.
(2) LysW-gamma-L-alpha-aminoadipate <=> LysW-gamma-L-alpha-aminoadipyl 6-phosphate. LysW-gamma-L-alpha-aminoadipate + ATP <=> LysW-gamma-L-alpha-aminoadipyl 6-phosphate + ADP (R09776, EC 2.7.2.17). Catalysed by [amino group carrier protein]-L-2-aminoadipate/L-glutamate 6-kinase: argB (CIK06_18390).
(3) LysW-gamma-L-alpha-aminoadipyl 6-phosphate <=> LysW-gamma-L-alpha-aminoadipate 6-semialdehyde. LysW-gamma-L-alpha-aminoadipyl 6-phosphate + NADPH + H+ <=> LysW-gamma-L-alpha-aminoadipate 6-semialdehyde + NADP+ + Orthophosphate (R09777, EC 1.2.1.103). Catalysed by [amino group carrier protein]-6-phospho-L-2-aminoadipate/5-phospho-L-glutamate reductase: argC (CIK06_18385).
(4) LysW-gamma-L-alpha-aminoadipate 6-semialdehyde <=> LysW-gamma-L-lysine. Reaction R09778. No gene is listed for this step.
(5) LysW-gamma-L-lysine <=> L-Lysine. LysW-gamma-L-lysine + H2O <=> L-Lysine + alpha-Aminoadipate carrier protein LysW (R09779, EC 3.5.1.130). Catalysed by [amino group carrier protein]-lysine/ornithine hydrolase: CIK06_18340.

[Pyrimidine degradation, uracil => beta-alanine, thymine => 3-aminoisobutanoate (module M00046, partly present)]
(1) Uracil <=> 5,6-Dihydrouracil. Reaction R00978 or R00977. No gene is listed for this step.
(2) 5,6-Dihydrouracil <=> 3-Ureidopropionate. 5,6-Dihydrouracil + H2O <=> 3-Ureidopropionate (R02269, EC 3.5.2.2). Catalysed by dihydropyrimidinase: CIK06_24285.
(3) 3-Ureidopropionate <=> beta-Alanine. 3-Ureidopropionate + H2O <=> beta-Alanine + CO2 + Ammonia (R00905, EC 3.5.1.6). Catalysed by beta-ureidopropionase / N-carbamoyl-L-amino-acid hydrolase: CIK06_06115.
(4) New starting compound: Thymine <=> (R)-5,6-Dihydrothymine. Reaction R01415 or R11026. No gene is listed for this step.
(5) (R)-5,6-Dihydrothymine <=> (R)-3-Ureidoisobutyrate. (R)-5,6-Dihydrothymine + H2O <=> (R)-3-Ureidoisobutyrate (R03055, EC 3.5.2.2). Catalysed by dihydropyrimidinase: CIK06_24285.
(6) (R)-3-Ureidoisobutyrate <=> (R)-3-Amino-2-methylpropanoate. (R)-3-Ureidoisobutyrate + H2O <=> (R)-3-Amino-2-methylpropanoate + CO2 + Ammonia (R04666, EC 3.5.1.6). Catalysed by beta-ureidopropionase / N-carbamoyl-L-amino-acid hydrolase: CIK06_06115.

[Glucuronate degradation, glucuronate => pyruvate + glyceraldehyde-3P (module M00061, partly present)]
(1) D-Glucuronate <=> D-Fructuronate (R01482, EC 5.3.1.12). Catalysed by glucuronate isomerase: CIK06_15395.
(2) D-Fructuronate <=> D-Mannonate. Reaction R02454. No gene is listed for this step.
(3) D-Mannonate <=> 2-Dehydro-3-deoxy-D-gluconate. D-Mannonate <=> 2-Dehydro-3-deoxy-D-gluconate + H2O (R05606, EC 4.2.1.8). Catalysed by mannonate dehydratase: CIK06_09820.
(4) 2-Dehydro-3-deoxy-D-gluconate <=> 2-Dehydro-3-deoxy-6-phospho-D-gluconate. ATP + 2-Dehydro-3-deoxy-D-gluconate <=> ADP + 2-Dehydro-3-deoxy-6-phospho-D-gluconate (R01541, EC 2.7.1.45). Catalysed by 2-dehydro-3-deoxygluconokinase: CIK06_15345, CIK06_25840.
(5) 2-Dehydro-3-deoxy-6-phospho-D-gluconate <=> Pyruvate + D-Glyceraldehyde 3-phosphate. 2-Dehydro-3-deoxy-6-phospho-D-gluconate <=> D-Glyceraldehyde 3-phosphate + Pyruvate (R05605, EC 4.1.2.14). Catalysed by 2-dehydro-3-deoxyphosphogluconate aldolase / (4S)-4-hydroxy-2-oxoglutarate aldolase: CIK06_15350, CIK06_25845.

[NAD biosynthesis, aspartate => quinolinate => NAD (module M00115, partly present)]
(1) L-Aspartate <=> Iminoaspartate. L-Aspartate + Oxygen <=> Iminoaspartate + Hydrogen peroxide (R00481, EC 1.4.3.16). Catalysed by L-aspartate oxidase: CIK06_26930.
(2) Iminoaspartate <=> Quinolinate. Quinolinate + 2 H2O + Orthophosphate <=> Iminoaspartate + Glycerone phosphate (R04292, EC 2.5.1.72). Catalysed by quinolinate synthase: CIK06_20830.
(3) Quinolinate <=> Nicotinate D-ribonucleotide. Reaction R03348. No gene is listed for this step.
(4) Nicotinate D-ribonucleotide <=> Deamino-NAD+. Reaction R03005 (CIK06_22110, CIK06_16475), as in step 8 of module M00912.
(5) Deamino-NAD+ <=> NAD+. Reaction R00257 (CIK06_21040), as in step 9 of module M00912.

[Molybdenum cofactor biosynthesis, GTP => molybdenum cofactor (module M00880, partly present)]
(1) GTP <=> (8S)-3',8-Cyclo-7,8-dihydroguanosine 5'-triphosphate. GTP + S-Adenosyl-L-methionine + Reduced acceptor <=> (8S)-3',8-Cyclo-7,8-dihydroguanosine 5'-triphosphate + 5'-Deoxyadenosine + L-Methionine + Acceptor (R09394, EC 4.1.99.22). Catalysed by GTP 3',8-cyclase: CIK06_28710.
(2) (8S)-3',8-Cyclo-7,8-dihydroguanosine 5'-triphosphate <=> Precursor Z. (8S)-3',8-Cyclo-7,8-dihydroguanosine 5'-triphosphate + H2O <=> Precursor Z + Diphosphate (R11372, EC 4.6.1.17). Catalysed by cyclic pyranopterin monophosphate synthase: moaC (CIK06_28770).
(3) Precursor Z <=> Molybdopterin. Precursor Z + 2 Thiocarboxy-[sulfur-carrier protein] <=> Molybdopterin + 2 Sulfur-carrier protein (R09395, EC 2.8.1.12). Catalysed by molybdopterin synthase catalytic subunit: CIK06_28755.
(4) Molybdopterin <=> Adenylated molybdopterin. Reaction R09726. No gene is listed for this step.
(5) Adenylated molybdopterin <=> Molybdoenzyme molybdenum cofactor. Adenylated molybdopterin + Molybdate <=> Molybdoenzyme molybdenum cofactor + AMP + H2O (R09735, EC 2.10.1.1). Catalysed by molybdopterin molybdotransferase: CIK06_03210, CIK06_28760.

[Ergothioneine biosynthesis, bacteria, histidine => ergothioneine (module M01062, partly present)]
(1) L-Glutamate + L-Cysteine <=> gamma-L-Glutamyl-L-cysteine. ATP + L-Glutamate + L-Cysteine <=> ADP + Orthophosphate + gamma-L-Glutamyl-L-cysteine (R00894, EC 6.3.2.2). Catalysed by glutamate---cysteine ligase: CIK06_14650; glutamate---cysteine ligase / carboxylate-amine ligase: CIK06_23835.
(2) New starting compound: L-Histidine <=> Hercynine. L-Histidine + 3 S-Adenosyl-L-methionine + H+ <=> Hercynine + 3 S-Adenosyl-L-homocysteine (R01169, EC 2.1.1.44). Catalysed by L-histidine Nalpha-methyltransferase: egtD (CIK06_14635).
(3) gamma-L-Glutamyl-L-cysteine + Hercynine <=> gamma-L-Glutamyl-S-(hercyn-2-yl)-L-cysteine S-oxide. Hercynine + gamma-L-Glutamyl-L-cysteine + Oxygen <=> gamma-L-Glutamyl-S-(hercyn-2-yl)-L-cysteine S-oxide + H2O (R11013, EC 1.14.99.50). Catalysed by gamma-glutamyl hercynylcysteine S-oxide synthase: CIK06_14645.
(4) gamma-L-Glutamyl-S-(hercyn-2-yl)-L-cysteine S-oxide <=> S-(Hercyn-2-yl)-L-cysteine S-oxide. gamma-L-Glutamyl-S-(hercyn-2-yl)-L-cysteine S-oxide + H2O <=> S-(Hercyn-2-yl)-L-cysteine S-oxide + L-Glutamate (R11021, EC 3.5.1.118). Catalysed by gamma-glutamyl hercynylcysteine S-oxide hydrolase: egtC (CIK06_14640).
(5) S-(Hercyn-2-yl)-L-cysteine S-oxide <=> Ergothioneine. Reaction R11023. No gene is listed for this step.

[Phenylalanine biosynthesis, chorismate => phenylpyruvate => phenylalanine (module M00024, partly present)]
(1) Chorismate <=> Prephenate (R01715, EC 5.4.99.5). Catalysed by chorismate mutase: CIK06_04660.
(2) Prephenate <=> Phenylpyruvate. Prephenate <=> Phenylpyruvate + H2O + CO2 (R01373, EC 4.2.1.51). Catalysed by prephenate dehydratase: CIK06_28585.
(3) Phenylpyruvate <=> L-Phenylalanine. L-Phenylalanine + 2-Oxoglutarate <=> Phenylpyruvate + L-Glutamate (R00694, EC 2.6.1.9). Catalysed by histidinol-phosphate aminotransferase: CIK06_20250, CIK06_22515, hisC.

[GABA (gamma-Aminobutyrate) shunt (module M00027, partly present)]
(1) L-Glutamate <=> 4-Aminobutanoate. Reaction R00261. No gene is listed for this step.
(2) 4-Aminobutanoate <=> Succinate semialdehyde. 4-Aminobutanoate + 2-Oxoglutarate <=> Succinate semialdehyde + L-Glutamate (R01648, EC 2.6.1.19). Catalysed by 4-aminobutyrate aminotransferase: CIK06_17935.
(3) Succinate semialdehyde <=> Succinate. Succinate semialdehyde + NAD+ + H2O <=> Succinate + NADH + H+ (R00713, EC 1.2.1.16). Catalysed by succinate-semialdehyde dehydrogenase / glutarate-semialdehyde dehydrogenase: CIK06_10685, CIK06_16800. Alternatively: Succinate semialdehyde + NADP+ + H2O <=> Succinate + NADPH + H+ (R00714, EC 1.2.1.16, 1.2.1.79). Catalysed by succinate-semialdehyde dehydrogenase / glutarate-semialdehyde dehydrogenase: CIK06_10685, CIK06_16800.

[ADP-LDmanHep biosynthesis, sedoheptulose-7P => ADP-LDmanHep (module M00064, partly present)]
(1) Sedoheptulose 7-phosphate <=> D-glycero-beta-D-manno-Heptose 7-phosphate (R05645, EC 5.3.1.28). Catalysed by D-sedoheptulose 7-phosphate isomerase: CIK06_10855.
(2) D-glycero-beta-D-manno-Heptose 7-phosphate <=> D-glycero-beta-D-manno-Heptose 1,7-bisphosphate. ATP + D-glycero-beta-D-manno-Heptose 7-phosphate <=> ADP + D-glycero-beta-D-manno-Heptose 1,7-bisphosphate (R05646, EC 2.7.1.167). Catalysed by D-beta-D-heptose 7-phosphate kinase / D-beta-D-heptose 1-phosphate adenosyltransferase: rfaE2 (CIK06_02550).
(3) D-glycero-beta-D-manno-Heptose 1,7-bisphosphate <=> D-glycero-beta-D-manno-Heptose 1-phosphate. Reaction R05647. No gene is listed for this step.
(4) D-glycero-beta-D-manno-Heptose 1-phosphate <=> ADP-D-glycero-beta-D-manno-heptose. ATP + D-glycero-beta-D-manno-Heptose 1-phosphate <=> Diphosphate + ADP-D-glycero-beta-D-manno-heptose (R05644, EC 2.7.7.70). Catalysed by D-beta-D-heptose 7-phosphate kinase / D-beta-D-heptose 1-phosphate adenosyltransferase: rfaE2; D-glycero-beta-D-manno-heptose 1-phosphate adenylyltransferase: CIK06_27580.
(5) ADP-D-glycero-beta-D-manno-heptose <=> ADP-L-glycero-beta-D-manno-heptose. Reaction R05176. No gene is listed for this step.

[C1-unit interconversion, prokaryotes (module M00140, partly present)]
(1) Tetrahydrofolate <=> 5,10-Methylenetetrahydrofolate. Reaction R00945 (glyA), as in step 1 of module M00346.
(2) 5,10-Methylenetetrahydrofolate <=> 5,10-Methenyltetrahydrofolate. 5,10-Methylenetetrahydrofolate + NADP+ <=> 5,10-Methenyltetrahydrofolate + NADPH (R01220, EC 1.5.1.5). Catalysed by methylenetetrahydrofolate dehydrogenase (NADP+) / methenyltetrahydrofolate cyclohydrolase: CIK06_04770, CIK06_19515.
(3) 5,10-Methenyltetrahydrofolate <=> 10-Formyltetrahydrofolate. 5,10-Methenyltetrahydrofolate + H2O <=> 10-Formyltetrahydrofolate + H+ (R01655, EC 3.5.4.9). Catalysed by methylenetetrahydrofolate dehydrogenase (NADP+) / methenyltetrahydrofolate cyclohydrolase: CIK06_04770, CIK06_19515.
(4) 10-Formyltetrahydrofolate <=> Tetrahydrofolate. Reaction R00943. No gene is listed for this step.

[Histidine degradation, histidine => N-formiminoglutamate => glutamate (module M00045, partly present)]
(1) L-Histidine <=> Urocanate. L-Histidine <=> Urocanate + Ammonia (R01168, EC 4.3.1.3). Catalysed by histidine ammonia-lyase: hutH (CIK06_06100).
(2) Urocanate <=> 4-Imidazolone-5-propanoate. 4-Imidazolone-5-propanoate <=> Urocanate + H2O (R02914, EC 4.2.1.49). Catalysed by urocanate hydratase: CIK06_06120.
(3) 4-Imidazolone-5-propanoate <=> N-Formimino-L-glutamate. 4-Imidazolone-5-propanoate + H2O <=> N-Formimino-L-glutamate (R02288, EC 3.5.2.7). Catalysed by imidazolonepropionase: CIK06_06105.
(4) N-Formimino-L-glutamate <=> N-Formyl-L-glutamate. Reaction R02286. No gene is listed for this step.
(5) N-Formyl-L-glutamate <=> L-Glutamate. Reaction R00525. No gene is listed for this step.

[F420 biosynthesis, archaea (module M00378, partly present)]
(1) 5-Amino-6-(1-D-ribitylamino)uracil <=> 5-Amino-5-(4-hydroxybenzyl)-6-(D-ribitylimino)-5,6-dihydrouracil. Reaction R12161. No gene is listed for this step.
(2) 5-Amino-5-(4-hydroxybenzyl)-6-(D-ribitylimino)-5,6-dihydrouracil <=> 7,8-Didemethyl-8-hydroxy-5-deazariboflavin. Reaction R12162. No gene is listed for this step.
(3) New starting compound: (2S)-2-Phospholactate <=> (2S)-Lactyl-2-diphospho-5'-guanosine. Reaction R09397. No gene is listed for this step.
(4) (2S)-Lactyl-2-diphospho-5'-guanosine + 7,8-Didemethyl-8-hydroxy-5-deazariboflavin <=> Coenzyme F420-0. 7,8-Didemethyl-8-hydroxy-5-deazariboflavin + (2S)-Lactyl-2-diphospho-5'-guanosine <=> Coenzyme F420-0 + GMP (R09398, EC 2.7.8.28). Catalysed by LPPG:FO 2-phospho-L-lactate transferase: CIK06_05190.
(5) Coenzyme F420-0 <=> Coenzyme F420-1. Coenzyme F420-0 + GTP + L-Glutamate <=> Coenzyme F420-1 + GDP + Orthophosphate (R09399, EC 6.3.2.31). Catalysed by coenzyme F420-0:L-glutamate ligase / coenzyme F420-1:gamma-L-glutamate ligase: CIK06_05185.
(6) Coenzyme F420-1 <=> Coenzyme F420. Coenzyme F420-1 + GTP + L-Glutamate <=> Coenzyme F420 + GDP + Orthophosphate (R09400, EC 6.3.2.34). Catalysed by coenzyme F420-0:L-glutamate ligase / coenzyme F420-1:gamma-L-glutamate ligase: CIK06_05185.

[Propanoyl-CoA metabolism, propanoyl-CoA => succinyl-CoA (module M00741, partly present)]
(1) Propanoyl-CoA <=> (S)-Methylmalonyl-CoA. ATP + Propanoyl-CoA + HCO3- <=> ADP + Orthophosphate + (S)-Methylmalonyl-CoA (R01859, EC 6.4.1.3). Catalysed by propionyl-CoA carboxylase beta subunit: CIK06_17835; acetyl-CoA/propionyl-CoA/long-chain acyl-CoA carboxylase, biotin carboxylase, biotin carboxyl carrier protein: CIK06_24925; acetyl-CoA/propionyl-CoA carboxylase carboxyl transferase subunit: CIK06_21370; propionyl-CoA/long-chain acyl-CoA carboxylase carboxyl transferase subunit: CIK06_24850.
(2) (S)-Methylmalonyl-CoA <=> (R)-Methylmalonyl-CoA. (R)-Methylmalonyl-CoA <=> (S)-Methylmalonyl-CoA (R02765, EC 5.1.99.1). Catalysed by methylmalonyl-CoA/ethylmalonyl-CoA epimerase: CIK06_16835, mce (CIK06_23025).
(3) (R)-Methylmalonyl-CoA <=> Succinyl-CoA (R00833, EC 5.4.99.2). Catalysed by methylmalonyl-CoA mutase, N-terminal domain: CIK06_24995.

[Assimilatory sulfate reduction, sulfate => H2S (module M00176, partly present)]
(1) Sulfate <=> Adenylyl sulfate. ATP + Sulfate <=> Diphosphate + Adenylyl sulfate (R00529, EC 2.7.7.4). Catalysed by sulfate adenylyltransferase subunit 1: CIK06_03700; sulfate adenylyltransferase subunit 2: CIK06_03695, CIK06_09515; sulfate adenylyltransferase: cysC (CIK06_04795).
(2) Adenylyl sulfate <=> 3'-Phosphoadenylyl sulfate. Reaction R00509. No gene is listed for this step.
(3) 3'-Phosphoadenylyl sulfate <=> Sulfite. Thioredoxin + 3'-Phosphoadenylyl sulfate <=> Thioredoxin disulfide + Sulfite + Adenosine 3',5'-bisphosphate (R02021, EC 1.8.4.8). Catalysed by phosphoadenosine phosphosulfate reductase: CIK06_24055.
(4) Sulfite <=> Hydrogen sulfide. Hydrogen sulfide + 6 Oxidized ferredoxin + 3 H2O <=> Sulfite + 6 Reduced ferredoxin + 6 H+ (R00859, EC 1.8.7.1). Catalysed by sulfite reductase (ferredoxin): CIK06_24060.

[Ornithine biosynthesis, mediated by LysW, glutamate => ornithine (module M00763, partly present)]
(1) L-Glutamate <=> LysW-L-glutamate. Reaction R10929. No gene is listed for this step.
(2) LysW-L-glutamate <=> LysW-L-glutamyl 5-phosphate. LysW-L-glutamate + ATP <=> LysW-L-glutamyl 5-phosphate + ADP (R10930, EC 2.7.2.19). Catalysed by [amino group carrier protein]-L-2-aminoadipate/L-glutamate 6-kinase: argB.
(3) LysW-L-glutamyl 5-phosphate <=> LysW-L-glutamate 5-semialdehyde. LysW-L-glutamyl 5-phosphate + NADPH + H+ <=> LysW-L-glutamate 5-semialdehyde + NADP+ + Orthophosphate (R10931, EC 1.2.1.106). Catalysed by [amino group carrier protein]-6-phospho-L-2-aminoadipate/5-phospho-L-glutamate reductase: argC.
(4) LysW-L-glutamate 5-semialdehyde <=> LysW-L-ornithine. Reaction R10932. No gene is listed for this step.
(5) LysW-L-ornithine <=> L-Ornithine. LysW-L-ornithine + H2O <=> L-Ornithine + alpha-Aminoadipate carrier protein LysW (R10933, EC 3.5.1.132). Catalysed by [amino group carrier protein]-lysine/ornithine hydrolase: CIK06_18340.

[Isoleucine biosynthesis, pyruvate => 2-oxobutanoate (module M00535, partly present)]
(1) Pyruvate <=> (R)-2-Methylmalate. Reaction R07399. No gene is listed for this step.
(2) (R)-2-Methylmalate <=> 2-Methylmaleate. (R)-2-Methylmalate <=> 2-Methylmaleate + H2O (R03896, EC 4.2.1.35). Catalysed by 3-isopropylmalate/(R)-2-methylmalate dehydratase large subunit: leuC; 3-isopropylmalate/(R)-2-methylmalate dehydratase small subunit: leuD.
(3) 2-Methylmaleate <=> D-erythro-3-Methylmalate. 2-Methylmaleate + H2O <=> D-erythro-3-Methylmalate (R03898, EC 4.2.1.35). Catalysed by 3-isopropylmalate/(R)-2-methylmalate dehydratase large subunit: leuC; 3-isopropylmalate/(R)-2-methylmalate dehydratase small subunit: leuD.
(4) D-erythro-3-Methylmalate <=> 2-Oxobutanoate. 2-Oxobutanoate + CO2 + NADH + H+ <=> D-erythro-3-Methylmalate + NAD+ (R00994, EC 1.1.1.85). Catalysed by 3-isopropylmalate dehydrogenase: CIK06_06785.

[Glycine cleavage system (module M00621, partly present)]
(1) Glycine + Lipoylprotein <=> [Protein]-S8-aminomethyldihydrolipoyllysine + CO2 (R03425, EC 1.4.4.2). Catalysed by glycine cleavage system P protein (glycine dehydrogenase): gcvP (CIK06_14415).
(2) [Protein]-S8-aminomethyldihydrolipoyllysine + Tetrahydrofolate <=> Dihydrolipoylprotein + 5,10-Methylenetetrahydrofolate + Ammonia (R04125, EC 2.1.2.10). Catalysed by glycine cleavage system T protein (aminomethyltransferase): gcvT (CIK06_20895).
(3) Dihydrolipoylprotein <=> Lipoylprotein. Reaction R03815. No gene is listed for this step.
(4) From the substrate of step 2: Glycine + Tetrahydrofolate <=> Ammonia + 5,10-Methylenetetrahydrofolate. Glycine + Tetrahydrofolate + NAD+ <=> 5,10-Methylenetetrahydrofolate + Ammonia + CO2 + NADH + H+ (R01221, EC 1.4.1.27). Catalysed by glycine cleavage system P protein (glycine dehydrogenase): gcvP; glycine cleavage system T protein (aminomethyltransferase): gcvT; glycine cleavage system H protein: gcvH (CIK06_14460).

[dTDP-L-mycarose biosynthesis (module M00798, partly present)]
(1) dTDP-4-oxo-6-deoxy-D-glucose <=> dTDP-3,4-dioxo-2,6-dideoxy-D-glucose. dTDP-4-oxo-6-deoxy-D-glucose <=> dTDP-3,4-dioxo-2,6-dideoxy-D-glucose + H2O (R05518, EC 4.2.1.159). Catalysed by dTDP-4-dehydro-6-deoxy-alpha-D-glucopyranose 2,3-dehydratase: CIK06_11040.
(2) dTDP-3,4-dioxo-2,6-dideoxy-D-glucose <=> dTDP-4-oxo-2,6-dideoxy-D-allose. dTDP-3,4-dioxo-2,6-dideoxy-D-glucose + NADPH + H+ <=> dTDP-4-oxo-2,6-dideoxy-D-allose + NADP+ (R11051, EC 1.1.1.-). Catalysed by NDP-hexose C3-ketoreductase / dTDP-4-oxo-2-deoxy-alpha-D-pentos-2-ene 2,3-reductase: CIK06_02735.
(3) dTDP-4-oxo-2,6-dideoxy-D-allose <=> dTDP-3-methyl-4-oxo-2,6-dideoxy-D-glucose. Reaction R08933. No gene is listed for this step.
(4) dTDP-3-methyl-4-oxo-2,6-dideoxy-D-glucose <=> dTDP-3-methyl-4-oxo-2,6-dideoxy-L-allose (R08934, EC 5.1.3.-). Catalysed by NDP-hexose 5-epimerase: CIK06_11020.
(5) dTDP-3-methyl-4-oxo-2,6-dideoxy-L-allose <=> dTDP-L-mycarose. Reaction R06436. No gene is listed for this step.

[dTDP-D-forosamine biosynthesis (module M00802, partly present)]
(1) dTDP-4-oxo-6-deoxy-D-glucose <=> dTDP-3,4-dioxo-2,6-dideoxy-D-glucose. Reaction R05518 (CIK06_11040), as in step 1 of module M00798.
(2) dTDP-3,4-dioxo-2,6-dideoxy-D-glucose <=> dTDP-4-oxo-2,6-dideoxy-D-glucose. dTDP-3,4-dioxo-2,6-dideoxy-D-glucose + NADPH + H+ <=> dTDP-4-oxo-2,6-dideoxy-D-glucose + NADP+ (R05526, EC 1.1.1.384). Catalysed by dTDP-3,4-didehydro-2,6-dideoxy-alpha-D-glucose 3-reductase: CIK06_11045.
(3) dTDP-4-oxo-2,6-dideoxy-D-glucose <=> dTDP-4-oxo-2,3,6-trideoxy-D-glucose. dTDP-4-oxo-2,6-dideoxy-D-glucose + Reduced ferredoxin + H+ <=> dTDP-4-oxo-2,3,6-trideoxy-D-glucose + H2O + Oxidized ferredoxin (R08930, EC 4.2.1.164). Catalysed by dTDP-4-dehydro-2,6-dideoxy-D-glucose 3-dehydratase: CIK06_11140.
(4) dTDP-4-oxo-2,3,6-trideoxy-D-glucose <=> dTDP-4-amino-2,3,4,6-tetradeoxy-D-glucose. Reaction R08931. No gene is listed for this step.
(5) dTDP-4-amino-2,3,4,6-tetradeoxy-D-glucose <=> dTDP-D-forosamine. Reaction R08932. No gene is listed for this step.

[Guanine ribonucleotide degradation, GMP => Urate (module M00959, partly present)]
(1) GMP <=> Guanosine. GMP + H2O <=> Guanosine + Orthophosphate (R01227, EC 3.1.3.5). Catalysed by 5'-nucleotidase: CIK06_04665.
(2) Guanosine <=> Guanine. Guanosine + Orthophosphate <=> Guanine + alpha-D-Ribose 1-phosphate (R02147, EC 2.4.2.1). Catalysed by purine-nucleoside phosphorylase: deoD.
(3) Guanine <=> Xanthine. Reaction R01676. No gene is listed for this step.
(4) Xanthine <=> Urate. Reaction R02103 (CIK06_23640, CIK06_23645, CIK06_23650), as in step 7 of module M00958.

[Thiamine salvage pathway, HMP/HET => TMP (module M00899, partly present)]
(1) 5-(2-Hydroxyethyl)-4-methylthiazole <=> 4-Methyl-5-(2-phosphooxyethyl)thiazole. Reaction R04448. No gene is listed for this step.
(2) New starting compound: 4-Amino-5-hydroxymethyl-2-methylpyrimidine <=> 4-Amino-2-methyl-5-(phosphooxymethyl)pyrimidine. ATP + 4-Amino-5-hydroxymethyl-2-methylpyrimidine <=> ADP + 4-Amino-2-methyl-5-(phosphooxymethyl)pyrimidine (R03471, EC 2.7.1.49). Catalysed by hydroxymethylpyrimidine/phosphomethylpyrimidine kinase: thiD.
(3) 4-Amino-2-methyl-5-(phosphooxymethyl)pyrimidine <=> 4-Amino-5-hydroxymethyl-2-methylpyrimidine diphosphate. Reaction R04509 (thiD), as in step 7 of module M00895.
(4) 4-Amino-5-hydroxymethyl-2-methylpyrimidine diphosphate + 4-Methyl-5-(2-phosphooxyethyl)thiazole <=> Thiamin monophosphate. 4-Amino-5-hydroxymethyl-2-methylpyrimidine diphosphate + 4-Methyl-5-(2-phosphooxyethyl)thiazole <=> Diphosphate + Thiamin monophosphate (R03223, EC 2.5.1.3). Catalysed by thiamine-phosphate pyrophosphorylase: CIK06_04325, CIK06_04345.

[Serine biosynthesis, glycerate-3P => serine (module M00020, partly present)]
(1) 3-Phospho-D-glycerate <=> 3-Phosphonooxypyruvate. 3-Phospho-D-glycerate + NAD+ <=> 3-Phosphonooxypyruvate + NADH + H+ (R01513, EC 1.1.1.95). Catalysed by D-3-phosphoglycerate dehydrogenase / 2-oxoglutarate reductase: CIK06_06765, CIK06_17530.
(2) 3-Phosphonooxypyruvate <=> O-Phospho-L-serine. O-Phospho-L-serine + 2-Oxoglutarate <=> 3-Phosphonooxypyruvate + L-Glutamate (R04173, EC 2.6.1.52). Catalysed by phosphoserine aminotransferase: CIK06_02745.
(3) O-Phospho-L-serine <=> L-Serine. Reaction R00582. No gene is listed for this step.

[Toluene degradation, toluene => benzoate (module M00538, partly present)]
(1) Toluene <=> Benzyl alcohol. Reaction R02550. No gene is listed for this step.
(2) Benzyl alcohol <=> Benzaldehyde. Benzyl alcohol + NAD+ <=> Benzaldehyde + NADH + H+ (R01763, EC 1.1.1.90). Catalysed by aryl-alcohol dehydrogenase: CIK06_17815.
(3) Benzaldehyde <=> Benzoate. Benzaldehyde + NAD+ + H2O <=> Benzoate + NADH + H+ (R01419, EC 1.2.1.28). Catalysed by benzaldehyde dehydrogenase (NAD): CIK06_13300.

[UDP-MurNAc biosynthesis, anhMurNAc => UDP-MurNAc (module M00996, partly present)]
(1) 1,6-Anhydro-N-acetyl-beta-muramate <=> N-Acetylmuramic acid 6-phosphate. ATP + 1,6-Anhydro-N-acetyl-beta-muramate + H2O <=> ADP + N-Acetylmuramic acid 6-phosphate (R12755, EC 2.7.1.170). Catalysed by anhydro-N-acetylmuramic acid kinase: CIK06_08215.
(2) N-Acetylmuramic acid 6-phosphate <=> N-Acetylmuramate. Reaction R11785. No gene is listed for this step.
(3) N-Acetylmuramate <=> N-Acetylmuramic acid alpha-1-phosphate. Reaction R11024. No gene is listed for this step.
(4) N-Acetylmuramic acid alpha-1-phosphate <=> UDP-N-acetylmuramate. N-Acetylmuramic acid alpha-1-phosphate + UTP <=> UDP-N-acetylmuramate + Diphosphate (R11025, EC 2.7.7.99). Catalysed by N-acetyl-alpha-D-muramate 1-phosphate uridylyltransferase: CIK06_20740.

[GDP-D-Rha biosynthesis, GDP-Man => GDP-D-Rha (module M01018, partly present)]
(1) GDP-mannose <=> GDP-4-dehydro-6-deoxy-D-mannose. Reaction R00888. No gene is listed for this step.
(2) GDP-4-dehydro-6-deoxy-D-mannose <=> GDP-6-deoxy-D-mannose. GDP-6-deoxy-D-mannose + NAD+ <=> GDP-4-dehydro-6-deoxy-D-mannose + NADH + H+ (R03397, EC 1.1.1.281). Catalysed by GDP-4-dehydro-6-deoxy-D-mannose reductase: CIK06_06155. Alternatively: GDP-6-deoxy-D-mannose + NADP+ <=> GDP-4-dehydro-6-deoxy-D-mannose + NADPH + H+ (R03399, EC 1.1.1.281). Catalysed by GDP-4-dehydro-6-deoxy-D-mannose reductase: CIK06_06155.

[Further reactions]
- Acetoacetyl-[acp] <=> (3R)-3-Hydroxybutanoyl-[acyl-carrier protein]. (3R)-3-Hydroxybutanoyl-[acyl-carrier protein] + NADP+ <=> Acetoacetyl-[acp] + NADPH + H+ (R04533, EC 1.1.1.100). Catalysed by 3-oxoacyl-[acyl-carrier protein] reductase: CIK06_00930, CIK06_02520, CIK06_03080, CIK06_15475, CIK06_19590, CIK06_23815.
- Butyryl-[acp] + Malonyl-[acyl-carrier protein] <=> 3-Oxohexanoyl-[acp]. Butyryl-[acp] + Malonyl-[acyl-carrier protein] <=> 3-Oxohexanoyl-[acp] + CO2 + Acyl-carrier protein (R04952, EC 2.3.1.179). Catalysed by 3-oxoacyl-[acyl-carrier-protein] synthase II: fabF, CIK06_21830, CIK06_21835.
- 3-Oxohexanoyl-[acp] <=> (3R)-3-Hydroxyhexanoyl-[acyl-carrier protein]. (3R)-3-Hydroxyhexanoyl-[acyl-carrier protein] + NADP+ <=> 3-Oxohexanoyl-[acp] + NADPH + H+ (R04953, EC 1.1.1.100). Catalysed by 3-oxoacyl-[acyl-carrier protein] reductase: CIK06_00930, CIK06_02520, CIK06_03080, CIK06_15475, CIK06_19590, CIK06_23815.
